lane122s000544_bin.1.s (franciscozorrilla/soil_auxo): Threonine and Lysine Metabolism
Organism: an organism or community that the file does not name
13 reactions and 15 genes.
The model file names no subsystems; reactions are grouped by the subsystem or pathway that their identifiers have in BiGG, VMH, KEGG or MetaCyc, so a group may be only a fragment of its pathway.

- L-Aspartate + ATP <=> 4-Phospho-L-aspartate + ADP in the cytosol. Aspartate kinase (EC 2.7.2.4), encoded by NODE_1_length_2128098_cov_95_834538_823 or NODE_2_length_1020987_cov_112_926153_426.
- L-Aspartate 4-semialdehyde + NADP+ + Phosphate <=> 4-Phospho-L-aspartate + H+ + NADPH in the cytosol. Aspartate-semialdehyde dehydrogenase (EC 1.2.1.11), encoded by NODE_2_length_1020987_cov_112_926153_427.
- L-Homoserine + NADP+ <=> L-Aspartate 4-semialdehyde + H+ + NADPH in the cytosol. Homoserine dehydrogenase (NADPH) (EC 1.1.1.3), encoded by NODE_1_length_2128098_cov_95_834538_1729 or NODE_4_length_224704_cov_143_460336_116.
- L-Aspartate 4-semialdehyde + Pyruvate => 2,3-Dihydrodipicolinate + 2 H2O + H+ in the cytosol. Dihydrodipicolinate synthase, encoded by NODE_1_length_2128098_cov_95_834538_1830 or NODE_2_length_1020987_cov_112_926153_425.
- 2,3-Dihydrodipicolinate + H+ + NADPH => NADP+ + 2,3,4,5-Tetrahydrodipicolinate in the cytosol. Dihydrodipicolinate reductase (NADPH) (EC 1.3.1.26), encoded by NODE_1_length_2128098_cov_95_834538_586.
- H2O + Succinyl-CoA + 2,3,4,5-Tetrahydrodipicolinate => CoA + N-Succinyl-2-L-amino-6-oxoheptanedioate in the cytosol. Tetrahydrodipicolinate succinylase (EC 2.3.1.117), no gene assigned.
- 2-Oxoglutarate + N-Succinyl-LL-2,6-diaminoheptanedioate <=> L-Glutamate + N-Succinyl-2-L-amino-6-oxoheptanedioate in the cytosol. Succinyldiaminopimelate transaminase (EC 2.6.1.17), encoded by NODE_1_length_2128098_cov_95_834538_2011.
- ATP + L-Homoserine => ADP + H+ + O-Phospho-L-homoserine in the cytosol. Homoserine kinase (EC 2.7.1.39), encoded by NODE_1_length_2128098_cov_95_834538_962.
- H2O + O-Phospho-L-homoserine => Phosphate + L-Threonine in the cytosol. Threonine synthase (EC 4.2.3.1), encoded by NODE_1_length_2128098_cov_95_834538_961.
- H2O + N-Succinyl-LL-2,6-diaminoheptanedioate => LL-2,6-Diaminoheptanedioate + Succinate in the cytosol. Succinyl-diaminopimelate desuccinylase (EC 3.5.1.18), encoded by NODE_1_length_2128098_cov_95_834538_1272.
- LL-2,6-Diaminoheptanedioate <=> Meso-2,6-Diaminoheptanedioate in the cytosol. Diaminopimelate epimerase (EC 5.1.1.7), encoded by NODE_7_length_171941_cov_135_889895_41.
- Meso-2,6-Diaminoheptanedioate + H+ => CO2 + L-Lysine in the cytosol. Diaminopimelate decarboxylase (EC 4.1.1.20), encoded by NODE_1_length_2128098_cov_95_834538_473.
- H+ + L-Lysine => 1,5-Diaminopentane + CO2 in the cytosol. Lysine decarboxylase (EC 4.1.1.18), encoded by NODE_13_length_48445_cov_145_605380_2.